Pyruvate metabolism in Arabidopsis thaliana
Subsystem of Model Exported from COBRA Toolbox (emilpaulitz/PCM), a genome-scale metabolic model of Arabidopsis thaliana. It holds 20 reactions and 20 genes.

1. (S)-Malate:NADP+ oxidoreductase(oxaloacetate-decarboxylating) (R00216), EC 1.1.1.40
   Nicotinamide adenine dinucleotide phosphate + Malate → Nicotinamide adenine dinucleotide phosphate - reduced + CO2, carbon dioxide + Pyruvate  (chloroplast)
   Genes: lcl_NC_053043.1_prot_XP_013465511.1_4615 or lcl_NC_053044.1_prot_XP_013462050.1_5514 or lcl_NC_053049.1_prot_XP_003627038.2_511

2. pyruvate:pyruvate acetaldehydetransferase (decarboxylating); (R00006), EC 2.2.1.6
   2 Pyruvate + H+, proton → CO2, carbon dioxide + 2-Acetolactate  (chloroplast)
   Genes: LOC11421182 or LOC11425585 or lcl_NC_053044.1_prot_XP_003602806.1_4703

3. ATP:pyruvate,phosphate phosphotransferase (R00206), EC 2.7.9.1
   Adenosine 5-triphosphate + Orthophosphate + Pyruvate → Diphosphate, Pyrophosphate + Adenosine 5-monophosphate + Phosphoenolpyruvate + H+, proton  (chloroplast)
   Genes: lcl_NC_053045.1_prot_XP_039689442.1_5810 or lcl_NC_053045.1_prot_XP_039689443.1_5811

4. acetyl adenylate:CoA acetyltransferase (R00236), EC 6.2.1.1
   Coenzyme A + Acetyl adenylate ⇌ Adenosine 5-monophosphate + [FA0705] CoA 2:0 [Acetyl coenzyme A] + 2 H+, proton  (chloroplast)
   Genes: LOC11437257

5. acetyl-CoA:3-methyl-2-oxobutanoate C-acetyltransferase (thioester-hydrolysing, carboxymethyl-forming); (R01213), EC 2.3.3.13
   H2O, water + [FA0705] CoA 2:0 [Acetyl coenzyme A] + 3-Methyl-2-oxobutanoate → Coenzyme A + H+, proton + alpha-Isopropylmalate  (chloroplast)
   Genes: LOC11445801 or lcl_NC_053042.1_prot_XP_003592827.1_6121

6. oxaloacetate carboxy-lyase (pyruvate-forming) (R00217), EC 1.1.1.38, 1.1.1.40, 4.1.1.112
   Oxaloacetate + H+, proton → CO2, carbon dioxide + Pyruvate  (chloroplast)
   Genes: lcl_NC_053043.1_prot_XP_013465511.1_4615 or lcl_NC_053044.1_prot_XP_013462050.1_5514 or lcl_NC_053049.1_prot_XP_003627038.2_511

7. ATP:pyruvate,water phosphotransferase (R00199), EC 2.7.9.2
   H2O, water + Adenosine 5-triphosphate + Pyruvate → Orthophosphate + Adenosine 5-monophosphate + Phosphoenolpyruvate + 2 H+, proton  (chloroplast)
   Genes: GRMZM2G412611_T01.CDS
   Note: Evidence and GPR from Uniprot or BRENDA

8. ATP:acetate adenylyltransferase (R00316), EC 6.2.1.1
   Adenosine 5-triphosphate + Acetate + 2 H+, proton ⇌ Diphosphate, Pyrophosphate + Acetyl adenylate  (chloroplast)
   Genes: LOC11437257

9. (S)-malate:NADP+ oxidoreductase (R00343), EC 1.1.1.82
   Nicotinamide adenine dinucleotide phosphate + Malate ⇌ Nicotinamide adenine dinucleotide phosphate - reduced + Oxaloacetate + H+, proton  (chloroplast)
   Genes: lcl_NC_053042.1_prot_XP_013469285.1_4574

10. phosphate:oxaloacetate carboxy-lyase (adding phosphate;phosphoenolpyruvate-forming) (R00345), EC 4.1.1.31
   Orthophosphate + Oxaloacetate + H+, proton → H2O, water + CO2, carbon dioxide + Phosphoenolpyruvate  (chloroplast)
   Note: Imported from aragem model, gpr from Uniprot

11. acetaldehyde:NAD+ oxidoreductase (R00710), EC 1.2.1.3, 1.2.1.5
   H2O, water + Nicotinamide adenine dinucleotide + Acetaldehyde → Nicotinamide adenine dinucleotide - reduced + Acetate + 2 H+, proton  (chloroplast)
   Genes: ALDH3I1 [At4g34240]
   Note: Imported from aragem model, gpr from Uniprot

12. (R)-S-Lactoylglutathione methylglyoxal-lyase (isomerizing) (R02530), EC 4.4.1.5
   (R)-S-Lactoylglutathione ⇌ Glutathione + H+, proton + Methylglyoxal  (chloroplast)
   Genes: AT1G67280 [At1g67280]

13. acetaldehyde:NAD+ oxidoreductase (CoA-acetylating) (R00228), EC 1.2.1.10
   Nicotinamide adenine dinucleotide + Coenzyme A + Acetaldehyde ⇌ Nicotinamide adenine dinucleotide - reduced + [FA0705] CoA 2:0 [Acetyl coenzyme A] + H+, proton  (chloroplast)
   Note: Imported from aragem model, gpr from Uniprot

14. pyruvaldehyde:NAD+ oxidoreductase; (R00203), EC 1.2.1.22, 1.2.1.23
   H2O, water + Nicotinamide adenine dinucleotide + Methylglyoxal → Nicotinamide adenine dinucleotide - reduced + Pyruvate + 2 H+, proton  (chloroplast)
   Genes: GRMZM2G060800_T02.CDS or GRMZM2G060800_T01.CDS
   Note: Evidence and GPR from Uniprot or BRENDA

15. pyruvate:carbon-dioxide ligase (ADP-forming) (R00344), EC 6.4.1.1
   Adenosine 5-triphosphate + Pyruvate + Bicarbonate → Adenosine 5-diphosphate + Orthophosphate + Oxaloacetate + H+, proton  (chloroplast)
   Genes: Potri.010G183200 or Potri.008G074100
   Note: Evidence and GPR from Uniprot or BRENDA

16. 2-oxopropanal:NADP+ oxidoreductase (R00205), EC 1.2.1.49
   H2O, water + Nicotinamide adenine dinucleotide phosphate + Methylglyoxal → Nicotinamide adenine dinucleotide phosphate - reduced + Pyruvate + 2 H+, proton  (chloroplast)
   Genes: GRMZM2G060800_T02.CDS or GRMZM2G060800_T01.CDS
   Note: Evidence and GPR from Uniprot or BRENDA

17. acetaldehyde:NADP+ oxidoreductase (R00711), EC 1.2.1.4, 1.2.1.5
   H2O, water + Nicotinamide adenine dinucleotide phosphate + Acetaldehyde → Nicotinamide adenine dinucleotide phosphate - reduced + Acetate + 2 H+, proton  (chloroplast)
   Note: Imported from aragem model, gpr from Uniprot

18. (S)-malate hydro-lyase (fumarate-forming) (R01082), EC 4.2.1.2
   Malate ⇌ H2O, water + Fumarate  (chloroplast)
   Genes: A0A178U603
   Note: Imported from aragem model, gpr from Uniprot

19. succinate:quinone oxidoreductase (R02164), EC 1.3.5.1
   Quinone + Succinate → 2 H+, proton + Fumarate + Hydroquinone  (chloroplast)
   Note: Imported from aragem model, gpr from Uniprot

20. (S)-malate:NAD+ oxidoreductase (decarboxylating) (R00214), EC 1.1.1.38, 1.1.1.39
   Nicotinamide adenine dinucleotide + Malate → Nicotinamide adenine dinucleotide - reduced + CO2, carbon dioxide + Pyruvate  (chloroplast)
   Note: Imported from aragem model, gpr from Uniprot

Genes: LOC11421182, LOC11425585, lcl_NC_053044.1_prot_XP_003602806.1_4703, lcl_NC_053045.1_prot_XP_039689442.1_5810, lcl_NC_053045.1_prot_XP_039689443.1_5811, lcl_NC_053043.1_prot_XP_013465511.1_4615, lcl_NC_053044.1_prot_XP_013462050.1_5514, lcl_NC_053049.1_prot_XP_003627038.2_511, LOC11437257, lcl_NC_053042.1_prot_XP_013469285.1_4574, LOC11445801, lcl_NC_053042.1_prot_XP_003592827.1_6121, ALDH3I1, AT1G67280, A0A178U603, GRMZM2G060800_T02.CDS, GRMZM2G060800_T01.CDS, GRMZM2G412611_T01.CDS, Potri.010G183200, Potri.008G074100